ModelinRefCondition_acglu (SystemsBioinformatics/cbmpy), a genome-scale metabolic model of an organism or community that the file does not name: subsystems with one or two reactions
The model file names no subsystems; reactions are grouped by the subsystem or pathway that their identifiers have in BiGG, VMH, KEGG or MetaCyc, so a group may be only a fragment of its pathway.

Nucleotide Metabolism
- ATP + Ammonium + UTP → ADP + 2 H+ + Phosphate + CTP in the cytosol. CTP synthase (NH3) (EC 6.3.4.2), no gene assigned.

Peptidoglycan biosynthesis
- Undecaprenyl-diphospho-N-acetylmuramoyl-(N-acetylglucosamine)-L-ala-D-glu-meso-2,6-diaminopimeloyl-D-ala-D-ala → H+ + Peptidoglycan subunit of Synechocystis sp. PCC8603 + Undecaprenyl diphosphate in the cytosol. Peptidoglycan subunit synthesis Synechocystis sp. PCC6803, no gene assigned.
- Peptidoglycan subunit of Synechocystis sp. PCC8603 [cytosol] → Peptidoglycan subunit of Synechocystis sp. PCC8603 [periplasm]. Flypase, no gene assigned.

Vitamin B6 metabolism
- O2 + Pyridoxine ⇌ Hydrogen peroxide + Pyridoxal in the cytosol. pyridoxine oxidase (EC 1.1.3.12, 1.4.3.5), no gene assigned.
- O2 + Pyridoxine 5'-phosphate ⇌ Hydrogen peroxide + Pyridoxal 5'-phosphate in the cytosol. pyridoxine 5'-phosphate oxidase, no gene assigned.

Butanoate metabolism
- H2O + Nicotinamide adenine dinucleotide phosphate + Succinic semialdehyde ⇌ 2 H+ + Nicotinamide adenine dinucleotide phosphate - reduced + Succinate in the cytosol. succinate-semialdehyde dehydrogenase (NADP) reversible, no gene assigned.
- CO2 + H2O ⇌ H+ + Bicarbonate in the cytosol. HCO3 equilibration reaction (EC 4.2.1.1), no gene assigned.

Glyoxylate Metabolism
- ATP + (R)-Glycerate → ADP + H+ + 3-Phospho-D-glycerate in the cytosol. glycerate kinase (EC 2.7.1.31), no gene assigned.
- H+ + 2 Glyoxylate → CO2 + 2-Hydroxy-3-oxopropanoate in the cytosol. glyoxalate carboligase (EC 4.1.1.47), no gene assigned.

Cofactor biosynthesis: Vitamin B12
- H2O + S-Adenosyl-L-methionine + Precorrin 5 → H+ + Acetate + S-Adenosyl-L-homocysteine + Precorrin 6A in the cytosol. Precorrin 5 <=> Precorrin 6X (EC 2.1.1.152), no gene assigned.
- H+ + Precorrin 8 → Hydrogenobyrinate in the cytosol. precorrin-8X methylmutase (EC 5.4.99.61), no gene assigned.

Tetrahydrobiopterin
- 2-Amino-4-hydroxy-6-(erythro-1,2,3-trihydroxypropyl)dihydropteridine triphosphate → Inorganic triphosphate + 6-Pyruvoyl-5,6,7,8-tetrahydropterin in the cytosol. 6-pyruvoyltetrahydropterin synthase (EC 4.2.3.12), no gene assigned.

ROS Detoxification
- 2 Hydrogen peroxide → O2 + 2 H2O in the cytosol. catalase (EC 1.11.1.21, 1.11.1.6), no gene assigned.

Heme Degradation
- 5 H+ + 3 O2 + 3 Nicotinamide adenine dinucleotide phosphate - reduced + Protoheme → 3 H2O + 3 Nicotinamide adenine dinucleotide phosphate + Biliverdin + Fe2+ + Carbon monoxide in the cytosol. Heme oxygenase 1 (EC 1.14.99.3), no gene assigned.
- H+ + Nicotinamide adenine dinucleotide phosphate - reduced + Biliverdin → Nicotinamide adenine dinucleotide phosphate + Bilirubin in the cytosol. Nad(p)h biliverdin reductase (EC 1.3.1.24), no gene assigned.

PHB byosynthesis
- H+ + Nicotinamide adenine dinucleotide phosphate - reduced + Acetoacetyl-CoA → Nicotinamide adenine dinucleotide phosphate + (R)-3-Hydroxybutyryl-CoA in the cytosol. acetoacetyl CoA reductase (EC 1.1.1.36), no gene assigned.
- (R)-3-Hydroxybutyryl-CoA + Growing PHB granule → Coenzyme A + PHB granule in the cytosol. PHB synthetasa, no gene assigned.

Respiration
- ATP + Diphosphate ⇌ ADP + Inorganic triphosphate in the cytosol. polyphosphate kinase, no gene assigned.

Carbon fixation
- O2 + D-Ribulose 1,5-bisphosphate → 2 H+ + 3-Phospho-D-glycerate + 2-Phosphoglycolate in the cytosol. Ribulose-bisphosphate carboxylase (EC 1.13.11, 4.1.1.39), no gene assigned.

TCA cycle
- Nicotinamide adenine dinucleotide + Dihydrolipoamide ⇌ H+ + Nicotinamide adenine dinucleotide - reduced + Lipoamide in the cytosol. Pyruvate dehydrogenase (dihydrolipoamide dehydrogenase) reversible (EC 1.8.1, 1.8.1.4), no gene assigned.

Amino Acid Metabolism
- Nicotinamide adenine dinucleotide + H2O + L-Glutamate 5-semialdehyde → 2 H+ + Nicotinamide adenine dinucleotide - reduced + L-Glutamate in the cytosol. puta3 (EC 1.2.1.88, 1.5.1.12), no gene assigned.

Sulfur Cysteine and methionine metabolism
- 8 H+ + 6 Reduced ferredoxin + Sulfite → 3 H2O + 6 Oxidized ferredoxin + Hydrogen sulfide in the cytosol. ferredoxin-sulfite reductase (EC 1.8.7.1), no gene assigned.

Nucleotides
- ATP + dIDP ⇌ ADP + dITP in the cytosol. nucleoside-diphosphate kinase (ATP_dIDP) (EC 2.7.4.6), no gene assigned.
- ATP + H+ + Sulfate → Diphosphate + Adenosine 5'-phosphosulfate in the cytosol. sulfate adenylyltransferase (EC 2.7.7.4), no gene assigned.

cyanophycin metabolism
- 2 H2O + Cyanophycin (multi-Larginyl-poli [L--aspartic acid]) polimer (n+2) → L-Aspartate + L-Arginine + Cyanophycin (multi-Larginyl-poli [L--aspartic acid]) polimer (n) in the cytosol. Cyanophycinase, no gene assigned.
- 2 ATP + L-Aspartate + L-Arginine + Cyanophycin (multi-Larginyl-poli [L--aspartic acid]) polimer (n) → 2 ADP + 2 H+ + 2 Phosphate + Cyanophycin (multi-Larginyl-poli [L--aspartic acid]) polimer (n+2) in the cytosol. Cyanophycin sinthetase, no gene assigned.

Central Metabolism
- Flavin adenine dinucleotide oxidized [cytosol] + Glycerol 3-phosphate [cytosol] → Dihydroxyacetone phosphate [cytosol] + FADH2 [extracellular space]. glycerol-3-phosphate dehydrogenase (FAD) (EC 1.1.5.3, 1.1.99.5), no gene assigned.
- CO2 + H2O + D-Ribulose 1,5-bisphosphate → 2 H+ + 2 3-Phospho-D-glycerate in the cytosol. ribulose-bisphosphate carboxylase (EC 4.1.1.39), no gene assigned.

Steroid biosynthesis
- Squalene → Diploptene in the cytosol. squalene mutase (cyclizing) (EC 5.4.99.17), no gene assigned.
- H2O + Squalene → Diplopterol in the cytosol. squalene mutase (cyclizing) (EC 4.2.1.129), no gene assigned.

Purine metabolism
- ATP + IDP ⇌ ADP + ITP in the cytosol. nucleoside-diphosphate kinase (ATP_IDP) (EC 2.7.4.6), no gene assigned.
- Diphosphate + 5-Amino-1-(5-Phospho-D-ribosyl)imidazole-4-carboxamide ⇌ 5-Phospho-alpha-D-ribose 1-diphosphate + C04051 in the cytosol. adenine phosphoribosyltransferase (EC 2.4.2.7), no gene assigned.

Sterol Metabolism
- H+ + Nicotinamide adenine dinucleotide phosphate - reduced + 2 Farnesyl diphosphate → Nicotinamide adenine dinucleotide phosphate + 2 Diphosphate + Squalene in the cytosol. Squalene synthase (EC 2.5.1.21), no gene assigned.

beta-Alanine metabolism
- Nicotinamide adenine dinucleotide + H2O + beta-Aminopropion aldehyde → 2 H+ + Nicotinamide adenine dinucleotide - reduced + beta-Alanine in the cytosol. beta-Aminopropion aldehyde_NAD+ oxidoreductase, no gene assigned.

Pyridoxine Metabolism
- 0.5 O2 + 2 H2O + Ammonium + Pyridoxal ⇌ 2 Hydrogen peroxide + Pyridoxamine in the cytosol. pyridoxal oxidase (EC 1.4.3.5), no gene assigned.

NAD Metabolism
- H+ + 5-Phospho-alpha-D-ribose 1-diphosphate + Nicotinamide → Diphosphate + NMN in the cytosol. NMN synthetase (EC 2.4.2.12), no gene assigned.
- ATP + H2O + L-Glutamine + Deamino-NAD+ → H+ + Nicotinamide adenine dinucleotide + Diphosphate + L-Glutamate + AMP in the cytosol. NAD synthase (glutamine-hydrolysing) (EC 6.3.5.1), no gene assigned.

Pyrimidine metabolism
- H+ + Phosphoenolpyruvate + IDP → Pyruvate + ITP in the cytosol. pyruvate kinase(5) (EC 2.7.1.40), no gene assigned.
- H+ + H2O + CTP → Ammonium + UTP in the cytosol. dCTP deaminase (EC 3.5.4.13), no gene assigned.

Hydrogen production
- H+ + Nicotinamide adenine dinucleotide phosphate - reduced ⇌ Nicotinamide adenine dinucleotide phosphate + H2 in the cytosol. Bidirectional [NiFe] Hydrogenase (EC 1.12.1.3, 1.12.1.5), no gene assigned.

Gluconeogenesis
- H+ + Pyruvate + Lipoamide → CO2 + S-Acetyldihydrolipoamide in the cytosol. pyruvate dehydrogenase (lipoamide) (EC 1.2.4.1), no gene assigned.
- Coenzyme A + S-Acetyldihydrolipoamide ⇌ Acetyl-CoA + Dihydrolipoamide in the cytosol. pyruvate dehydrogenase (dihydrolipoamide) reversible (EC 2.3.1.12, 2.3.1.168), no gene assigned.

Glycine, serine, alanine, and threonine metabolism
- ATP + L-Aspartate → ADP + 4-Phospho-L-aspartate in the cytosol. aspartate kinase, irreversible, no gene assigned.
- Nicotinamide adenine dinucleotide + L-Homoserine ⇌ H+ + Nicotinamide adenine dinucleotide - reduced + L-Aspartate 4-semialdehyde in the cytosol. homoserine dehydrogenase (NADH), no gene assigned.

Polyprenyl Metabolism
- Farnesyl diphosphate + 7 Isopentenyl diphosphate → 7 Diphosphate + all trans Decaprenyl diphosphate in the cytosol. decaprenyl synthase (EC 2.5.1.91), no gene assigned.
- Isopentenyl diphosphate + all trans Decaprenyl diphosphate → Diphosphate + Undecaprenyl diphosphate in the cytosol. undecaprenyl-diphosphate synthase, no gene assigned.

Phenylalanine metabolism
- O2 + Phenylpyruvate → CO2 + 2-Hydroxyphenylacetate in the cytosol. Phenylpyruvate_oxygen oxidoreductase (hydroxylating,decarboxylating) (EC 1.13.11.27), no gene assigned.

Transport, Outer Membrane
- Bicarbonate [extracellular space] ⇌ Bicarbonate [periplasm]. Bicarbonate transport via diffusion (extracellular to periplasm), no gene assigned.

Glycogen and sucrose metabolism
- D-Fructose 6-phosphate + UDPglucose → H+ + UDP + Sucrose 6-phosphate in the cytosol. sucrose phosphate synthase (EC 2.4.1.14), no gene assigned.
- H2O + Sucrose 6-phosphate → Phosphate + Sucrose in the cytosol. sucrose-phosphate phosphatase (EC 3.1.3.24), no gene assigned.

Tyrosine metabolism
- H+ + 3,4-Dihydroxymandelaldehyde + Nicotinamide adenine dinucleotide - reduced ⇌ 3,4-Dihydroxyphenylethyleneglycol + Nicotinamide adenine dinucleotide in the cytosol. 3,4-Dihydroxyphenylethyleneglycol_NAD+ oxidoreductase (EC 1.1.1.1), no gene assigned.
- 3-(4-Hydroxyphenyl)pyruvate + O2 → CO2 + Homogentisate in the cytosol. 4-Hydroxyphenylpyruvate_oxygen oxidoreductase (EC 1.13.11.27), no gene assigned.

Cholesterol metabolism
- Farnesyl diphosphate + Isopentenyl diphosphate → Diphosphate + Geranylgeranyl diphosphate in the cytosol. farnesyltranstransferase (EC 2.5.1.29), no gene assigned.

Thiamin Biosynthesis
- Oxidized ferredoxin + L-Cysteine + L-Tyrosine + 1-deoxy-D-xylulose → H+ + CO2 + H2O + Pyruvate + Ammonium + Reduced ferredoxin + 4-Hydroxy-benzyl alcohol + 4-Methyl-5-(2-hydroxyethyl)-thiazole in the cytosol. thiazole synthesis from xylulose, no gene assigned.

Thiamine metabolism
- 2 H+ + 5-amino-1-(5-phospho-D-ribosyl)imidazole → Phosphate + 4-Amino-5-hydroxymethyl-2-methylpyrimidine + Glycolaldehyde in the cytosol. 4-amino-5-hydroxymethyl-2-methylpyrimidine synthetase, no gene assigned.

CoA Biosynthesis
- ATP + L-Cysteine + D-4'-Phosphopantothenate → H+ + Diphosphate + AMP + N-((R)-4-Phosphopantothenoyl)-L-cysteine in the cytosol. 4'-Phosphopantothenate:L-cysteine ligase (EC 6.3.2, 6.3.2.5), no gene assigned.

Transport, extracellular
- Carbon monoxide [extracellular space] ⇌ Carbon monoxide [periplasm]. co transport via diffusion (extracellular to periplasm), no gene assigned.

Urea cycle/amino group metabolism
- H2O + L-Arginine → Urea + Ornithine in the cytosol. arginase (EC 3.5.3.1), no gene assigned.

Calvin cycle/Pentose phosphate pathway
- ATP + D-Ribulose 5-phosphate → ADP + H+ + D-Ribulose 1,5-bisphosphate in the cytosol. phosphoribulokinase (EC 2.7.1.19), no gene assigned.

Folate biosynthesis
- Dihydroneopterin → Glycolaldehyde + 2-Amino-4-hydroxy-6-hydroxymethyl-7,8-dihydropteridine in the cytosol. dihydroneopterin aldolase, no gene assigned.
- 4-Aminobenzoate + 2-Amino-4-hydroxy-6-hydroxymethyl-7,8-dihydropteridine → H2O + Dihydropteroate in the cytosol. Dihydropteroate synthase, no gene assigned.

Biomass and maintenance functions
- ATP + H2O → ADP + Phosphate + H+ in the cytosol. Nucleoside-triphosphatase (ATP) (EC 3.6.1.15, 3.6.1.3, 3.6.1.5), no gene assigned.

Galactose metabolism
- H+ + UTP + D-Glucose 1-phosphate ⇌ Diphosphate + UDPglucose in the cytosol. UTP-glucose-1-phosphate uridylyltransferase, no gene assigned.
- ATP + D-Galactose → ADP + H+ + alpha-D-Galactose 1-phosphate in the cytosol. galactokinase, no gene assigned.

IMP Biosynthesis
- CO2 + 5-amino-1-(5-phospho-D-ribosyl)imidazole ⇌ H+ + 5-amino-1-(5-phospho-D-ribosyl)imidazole-4-carboxylate in the cytosol. phosphoribosylaminoimidazole carboxylase (EC 4.1.1.21), no gene assigned.

Transport, ABC system
- ATP [cytosol] + H2O [cytosol] + Urea [periplasm] → ADP [cytosol] + H+ [cytosol] + Phosphate [cytosol] + Urea [cytosol]. Urea transport via ABC system (periplasm), no gene assigned.

Vitamin B12 metabolism
- H+ + L-Threonine O-3-phosphate → CO2 + D-1-Aminopropan-2-ol O-phosphate in the cytosol. threonine-phosphate decarboxylase, no gene assigned.

COA SYNTHESIS
- ATP + H+ + Pantetheine 4'-phosphate ⇌ Diphosphate + Dephospho-CoA in the cytosol. pantetheine-phosphate adenylyltransferase, no gene assigned.

Tryptophan metabolism
- Nicotinamide adenine dinucleotide + H2O + Indole-3-acetaldehyde → 2 H+ + Nicotinamide adenine dinucleotide - reduced + Indole-3-acetate in the cytosol. aldehyde dehydrogenase (indole-3-acetaldehyde, NAD) (EC 1.2.1.3), no gene assigned.

Peptidoglycan Metabolism
- ATP + D-Alanyl-D-alanine + Reduced ferredoxin + UDP-N-acetylmuramoyl-L-alanyl-gamma-D-glutamyl-L-lysine → ADP + Phosphate + Oxidized ferredoxin + UDP-N-acetylmuramoyl-L-alanyl-gamma-D-glutamyl-L-lysyl-D-alanyl-D-alanine in the cytosol. UDP-N-acetylmuramoyl-L-alanyl-D-glutamyl-L-lysyl-D-alanyl-D-alanine synthetase (gamma-glutamate) (EC 6.3.2.10), no gene assigned.

Glutathione metabolism
- Hydrogen peroxide + 2 Reduced glutathione ⇌ 2 H2O + Oxidized glutathione in the cytosol. glutathione peridoxase, no gene assigned.
- H2O + Reduced glutathione → L-Glutamate + Cys-Gly in the cytosol. glutathione hydralase (periplasmic) (EC 3.4.19, 3.4.19.13), no gene assigned.

Glycine and Serine Metabolism
- Nicotinamide adenine dinucleotide + 3-Phospho-D-glycerate → H+ + Nicotinamide adenine dinucleotide - reduced + 3-Phosphohydroxypyruvate in the cytosol. phosphoglycerate dehydrogenase reversible (EC 1.1.1.95), no gene assigned.
- 5,6,7,8-Tetrahydrofolate + L-Serine ⇌ H2O + Glycine + 5,10-Methylenetetrahydrofolate in the cytosol. glycine hydroxymethyltransferase, reversible (EC 2.1.2.1), no gene assigned.

Cofactor and Prosthetic Group Biosynthesis, Porphyrin and Chlorophyll Metabolism
- ATP + H2O + Co2+ + Hydrogenobyrinate a,c diamide → ADP + 2 H+ + Phosphate + Cob(II)yrinate a,c diamide in the cytosol. cobaltochelatase (EC 6.6.1.2), no gene assigned.

Heme synthesis
- L-Glutamate 1-semialdehyde → 5-Amino-4-oxopentanoate in the cytosol. glutamate-1-semialdehyde aminotransferase, no gene assigned.

Inositol phosphate metabolism
- D-Glucose 6-phosphate → 1D-myo-Inositol 1-phosphate in the cytosol. myo-Inositol-1-phosphate synthase (EC 5.5.1.4), no gene assigned.

Terpenoid Biosynthesis
- 3 H+ + 3 Nicotinamide adenine dinucleotide phosphate - reduced + Geranylgeranyl diphosphate → 3 Nicotinamide adenine dinucleotide phosphate + Phytyl diphosphate in the cytosol. geranylgeranyl diphosphate reductase (EC 1.3.1.83), no gene assigned.

Phenylalanine, tyrosine and tryptophan biosynthesis
- chorismate + Ammonium → H+ + Pyruvate + H2O + Anthranilate in the cytosol. Anthranilate synthase 2 (EC 4.1.3.27), no gene assigned.

Glycerolipid metabolism
- Nicotinamide adenine dinucleotide + H2O + D-Glyceraldehyde ⇌ 2 H+ + Nicotinamide adenine dinucleotide - reduced + (R)-Glycerate in the cytosol. D-Glyceraldehyde dehydrogenase (EC 1.2.1.3), no gene assigned.

Phylloquinone biosynthesis
- S-Adenosyl-L-methionine + Demethylphylloquinone → H+ + S-Adenosyl-L-homocysteine + Phylloquinone in the cytosol. demethylphylloquinone methyltransferase (EC 2.1.1.163), no gene assigned.

Glycine, serine and threonine metabolism
- L-Serine → Pyruvate + Ammonium in the cytosol. L-serine ammonia-lyase (EC 4.3.1.15, 4.3.1.17, 4.3.1.19), no gene assigned.

Methionine and cysteine metabolism
- Acetyl-CoA + L-Serine → Coenzyme A + O-Acetyl-L-serine in the cytosol. serine O-acetyltransferase, irreversible, no gene assigned.

Purine synthesis
- ATP + Glycine + 5-Phospho-beta-D-ribosylamine → ADP + H+ + Phosphate + N1-(5-Phospho-D-ribosyl)glycinamide in the cytosol. phosphoribosylglycinamide synthetase, no gene assigned.
- ATP + L-Aspartate + 5-amino-1-(5-phospho-D-ribosyl)imidazole-4-carboxylate ⇌ ADP + H+ + Phosphate + (S)-2-[5-Amino-1-(5-phospho-D-ribosyl)imidazole-4-carboxamido]succinate in the cytosol. phosphoribosylaminoimidazolesuccinocarboxamide synthase, no gene assigned.

UREA CYCLE
- 2 H+ + H2O + Urea → CO2 + 2 Ammonium in the cytosol. urease (EC 3.5.1.5), no gene assigned.

Photorespiration/Glyoxylate Degredation
- H+ + Oxalate → CO2 + Formate in the cytosol. oxalate decarboxylase (EC 4.1.1.2), no gene assigned.

Transport: Thylakoid Membrane
- O2 [thylakoid lumen] ⇌ O2 [cytosol]. O2 transport (diffusion), lumen, no gene assigned.
- H2O [thylakoid lumen] ⇌ H2O [cytosol]. H2O transport via diffusion (tilacoid), no gene assigned.

Aminosugar metabolism
- H2O + UDP-N-acetyl-D-glucosamine ⇌ H+ + UDP + N-Acetyl-D-mannosamine in the cytosol. UDP-N-acetyl-D-glucosamine 2-epimerase (Hydrolysis) (EC 3.2.1.183, 5.1.3.14, 5.1.3.7), no gene assigned.

Carbohydrate Metabolism
- (S)-2-Acetolactate + H+ ⇌ CO2 + R-Acetoin in the cytosol. Acetolactate decarboxylase (EC 4.1.1.5), no gene assigned.